Pathway: Lysine biosynthesis - Lactiplantibacillus plantarum subsp. plantarum P-8
KEGG pathway lpr00300
Organism: Lactiplantibacillus plantarum subsp. plantarum P-8 (Prokaryotes > Bacteria > Bacilli > Lactiplantibacillus)
Derived from the reference map by orthology, which does not show that the pathway is active here.
Class: Metabolism > Amino acid metabolism

## Lysine biosynthesis, acetyl-DAP pathway, aspartate => lysine (module M00525, complete in this genome)
1. L-Aspartate => 4-Phospho-L-aspartate. ATP + L-Aspartate <=> ADP + 4-Phospho-L-aspartate (R00480, EC 2.7.2.4). Catalysed by aspartate kinase: LBP_cg0772, LBP_cg1893.
2. 4-Phospho-L-aspartate => L-Aspartate 4-semialdehyde. L-Aspartate 4-semialdehyde + Orthophosphate + NADP+ <=> 4-Phospho-L-aspartate + NADPH + H+ (R02291, EC 1.2.1.11). Catalysed by aspartate-semialdehyde dehydrogenase: LBP_cg2116.
3. L-Aspartate 4-semialdehyde => (2S,4S)-4-Hydroxy-2,3,4,5-tetrahydrodipicolinate. L-Aspartate 4-semialdehyde + Pyruvate <=> (2S,4S)-4-Hydroxy-2,3,4,5-tetrahydrodipicolinate + H2O (R10147, EC 4.3.3.7). Catalysed by 4-hydroxy-tetrahydrodipicolinate synthase: LBP_cg1730, LBP_cg2198.
4. (2S,4S)-4-Hydroxy-2,3,4,5-tetrahydrodipicolinate => 2,3,4,5-Tetrahydrodipicolinate. 2,3,4,5-Tetrahydrodipicolinate + NAD+ + H2O <=> (2S,4S)-4-Hydroxy-2,3,4,5-tetrahydrodipicolinate + NADH + H+ (R04198, EC 1.17.1.8). Catalysed by 4-hydroxy-tetrahydrodipicolinate reductase: LBP_cg1457. Alternatively: 2,3,4,5-Tetrahydrodipicolinate + NADP+ + H2O <=> (2S,4S)-4-Hydroxy-2,3,4,5-tetrahydrodipicolinate + NADPH + H+ (R04199, EC 1.17.1.8). Catalysed by 4-hydroxy-tetrahydrodipicolinate reductase: LBP_cg1457.
5. 2,3,4,5-Tetrahydrodipicolinate => N-Acetyl-L-2-amino-6-oxopimelate. 2,3,4,5-Tetrahydrodipicolinate + Acetyl-CoA + H2O <=> N-Acetyl-L-2-amino-6-oxopimelate + CoA (R04364, EC 2.3.1.89). Catalysed by tetrahydrodipicolinate N-acetyltransferase: LBP_cg1855.
6. N-Acetyl-L-2-amino-6-oxopimelate => N6-Acetyl-LL-2,6-diaminoheptanedioate. N6-Acetyl-LL-2,6-diaminoheptanedioate + 2-Oxoglutarate <=> N-Acetyl-L-2-amino-6-oxopimelate + L-Glutamate (R04467, EC 2.6.1.-). Catalysed by aminotransferase: LBP_cg0664, LBP_cg0979, LBP_cg2197.
7. N6-Acetyl-LL-2,6-diaminoheptanedioate <=> LL-2,6-Diaminoheptanedioate. N6-Acetyl-LL-2,6-diaminoheptanedioate + H2O <=> Acetate + LL-2,6-Diaminoheptanedioate (R02733, EC 3.5.1.47). Catalysed by N-acetyldiaminopimelate deacetylase: LBP_cg1854.
8. LL-2,6-Diaminoheptanedioate <=> meso-2,6-Diaminoheptanedioate (R02735, EC 5.1.1.7). Catalysed by diaminopimelate epimerase: LBP_cg1781.
9. meso-2,6-Diaminoheptanedioate => L-Lysine. meso-2,6-Diaminoheptanedioate <=> L-Lysine + CO2 (R00451, EC 4.1.1.20). Catalysed by diaminopimelate decarboxylase: LBP_cg1319.

## Lysine biosynthesis, succinyl-DAP pathway, aspartate => lysine (module M00016, partly present)
1. L-Aspartate => 4-Phospho-L-aspartate. Reaction R00480 (LBP_cg0772, LBP_cg1893), as in step 1 of module M00525.
2. 4-Phospho-L-aspartate => L-Aspartate 4-semialdehyde. Reaction R02291 (LBP_cg2116), as in step 2 of module M00525.
3. L-Aspartate 4-semialdehyde => (2S,4S)-4-Hydroxy-2,3,4,5-tetrahydrodipicolinate. Reaction R10147 (LBP_cg1730, LBP_cg2198), as in step 3 of module M00525.
4. (2S,4S)-4-Hydroxy-2,3,4,5-tetrahydrodipicolinate => 2,3,4,5-Tetrahydrodipicolinate. Reaction R04198 (LBP_cg1457), as in step 4 of module M00525. Alternatively: Reaction R04199 (LBP_cg1457), as in step 4 of module M00525.
5. 2,3,4,5-Tetrahydrodipicolinate => N-Succinyl-2-L-amino-6-oxoheptanedioate. Reaction R04365. No gene is listed for this step.
6. N-Succinyl-2-L-amino-6-oxoheptanedioate <=> N-Succinyl-LL-2,6-diaminoheptanedioate. N-Succinyl-LL-2,6-diaminoheptanedioate + 2-Oxoglutarate <=> N-Succinyl-2-L-amino-6-oxoheptanedioate + L-Glutamate (R04475, EC 2.6.1.17). Catalysed by acetylornithine/N-succinyldiaminopimelate aminotransferase: LBP_cg0425.
7. N-Succinyl-LL-2,6-diaminoheptanedioate => LL-2,6-Diaminoheptanedioate. N-Succinyl-LL-2,6-diaminoheptanedioate + H2O <=> Succinate + LL-2,6-Diaminoheptanedioate (R02734, EC 3.5.1.18). Catalysed by succinyl-diaminopimelate desuccinylase: LBP_cg1500, LBP_cg2339.
8. LL-2,6-Diaminoheptanedioate <=> meso-2,6-Diaminoheptanedioate. Reaction R02735 (LBP_cg1781), as in step 8 of module M00525.
9. meso-2,6-Diaminoheptanedioate => L-Lysine. Reaction R00451 (LBP_cg1319), as in step 9 of module M00525.

## Further reactions
* 2-Oxoadipate <=> L-2-Aminoadipate. L-2-Aminoadipate + 2-Oxoglutarate <=> 2-Oxoadipate + L-Glutamate (R01939, EC 2.6.1.39). Catalysed by 2-aminoadipate transaminase: LBP_cg2612.
* meso-2,6-Diaminoheptanedioate => UDP-N-acetylmuramoyl-L-alanyl-gamma-D-glutamyl-meso-2,6-diaminopimelate. ATP + UDP-N-acetylmuramoyl-L-alanyl-D-glutamate + meso-2,6-Diaminoheptanedioate <=> ADP + Orthophosphate + UDP-N-acetylmuramoyl-L-alanyl-gamma-D-glutamyl-meso-2,6-diaminopimelate (R02788, EC 6.3.2.13). Catalysed by UDP-N-acetylmuramoyl-L-alanyl-D-glutamate--2,6-diaminopimelate ligase: LBP_cg0771.
* UDP-N-acetylmuramoyl-L-alanyl-gamma-D-glutamyl-meso-2,6-diaminopimelate => UDP-N-acetylmuramoyl-L-alanyl-D-glutamyl-6-carboxy-L-lysyl-D-alanyl-D-alanine. ATP + UDP-N-acetylmuramoyl-L-alanyl-gamma-D-glutamyl-meso-2,6-diaminopimelate + D-Alanyl-D-alanine <=> ADP + Orthophosphate + UDP-N-acetylmuramoyl-L-alanyl-D-glutamyl-6-carboxy-L-lysyl-D-alanyl-D-alanine (R04617, EC 6.3.2.10). Catalysed by UDP-N-acetylmuramoyl-tripeptide--D-alanyl-D-alanine ligase: LBP_cg0409.
* L-Homoserine <=> L-Aspartate 4-semialdehyde. L-Homoserine + NAD+ <=> L-Aspartate 4-semialdehyde + NADH + H+ (R01773, EC 1.1.1.3). Catalysed by homoserine dehydrogenase: LBP_cg0462, LBP_cg2087.
* L-Homoserine <=> L-Aspartate 4-semialdehyde. L-Homoserine + NADP+ <=> L-Aspartate 4-semialdehyde + NADPH + H+ (R01775, EC 1.1.1.3). Catalysed by homoserine dehydrogenase: LBP_cg0462, LBP_cg2087.

## Modules complete in this genome
* Lysine biosynthesis, acetyl-DAP pathway, aspartate => lysine (M00525)
